D-Alanine metabolism in Pseudomonas putida (strain F1 / ATCC 700007)
Subsystem of Path2Models BMID000000140435, a genome-scale metabolic model of Pseudomonas putida (strain F1 / ATCC 700007). It holds 2 reactions and 11 genes.
The model assigns no subsystems; reactions are grouped by the KEGG pathway of their KEGG reaction, so a group may be only a fragment of its pathway. Arrows are two-way because the pipeline did not curate directions.

reaction | equation | compartment | EC | gene rule | PMID
D-alanine:D-alanine ligase (ADP-forming) | H(+) + D-alanyl-D-alanine + ADP + phosphate ⇌ 2 D-alanine zwitterion + ATP | intracellular | 6.3.2.4 | Pput_1516 or Pput_1521 or Pput_4385 or MetaCyc_GI26_1560_MONOMER or MetaCyc_GI26_1565_MONOMER or MetaCyc_GI26_4469_MONOMER | -
alanine racemase | D-alanine zwitterion ⇌ L-alanine zwitterion | intracellular | 5.1.1.1 | Pput_2041 or Pput_5179 or MetaCyc_GI26_2089_MONOMER or MetaCyc_GI26_3282_MONOMER or MetaCyc_GI26_5272_MONOMER | -